Cysteine and methionine metabolism in Candidatus Melainabacteria bacterium MEL.A1
Subsystem of 1899017.0 (lanl/friendlyNets), a genome-scale metabolic model of Candidatus Melainabacteria bacterium MEL.A1. It holds 12 reactions and 9 genes.
The model file names no subsystems; reactions are grouped by the subsystem or pathway that their identifiers have in BiGG, VMH, KEGG or MetaCyc, so a group may be only a fragment of its pathway.

1. ATP:L-methionine S-adenosyltransferase, EC 2.5.1.6
   L-Methionine + H2O + ATP -> S-Adenosyl-L-methionine + Phosphate + PPi + H+  (cytosol)
   Genes: AOR37759.1

2. S-adenosyl-L-methionine carboxy-lyase [(5-deoxy-5-adenosyl)(3-aminopropyl)methylsulfonium-forming], EC 4.1.1.50
   S-Adenosyl-L-methionine + H+ -> CO2 + S-Adenosylmethioninamine  (cytosol)
   Genes: AOR39062.1

3. S-Adenosylmethioninamine:putrescine 3-aminopropyltransferase, EC 2.5.1.16
   S-Adenosylmethioninamine + Putrescine -> Spermidine + H+ + 5-Methylthioadenosine  (cytosol)
   Genes: AOR38654.1

4. S-methyl-5'-thioadenosine:phosphate S-methyl-5-thio-alpha-D-ribosyl-transferase, EC 2.4.2.28
   5-Methylthioadenosine + Phosphate <-> Adenine + methylthioribose-1-phosphate  (cytosol)
   Genes: AOR39352.1

5. 5-Methylthio-5-deoxy-D-ribose-1-phosphate ketol-isomerase, EC 5.3.1.23
   methylthioribose-1-phosphate <-> methylthioribulose-1-phosphate  (cytosol)
   Genes: AOR38537.1

6. S-Adenosyl-L-homocysteine hydrolase, EC 3.3.1.1
   S-Adenosyl-homocysteine + H2O <-> Homocysteine + Adenosine  (cytosol)
   Genes: AOR39070.1

7. Acetyl-CoA:L-homoserine O-acetyltransferase, EC 2.3.1.31
   Acetyl-CoA + L-Homoserine -> O-Acetyl-L-homoserine + CoA  (cytosol)

8. RXN-721
   L-Cysteine + O-Acetyl-L-homoserine -> (2R)-2-azaniumyl-4-{[(2R)-2-azaniumyl-2-carboxylatoethyl]sulfanyl}butanoate + Acetate + H+  (cytosol)

9. L-Serine hydro-lyase (deaminating), EC 4.3.1.17
   Dehydroalanine + H2O -> L-Serine  (cytosol)

10. acetyl-CoA:L-serine O-acetyltransferase, EC 2.3.1.30
   Acetyl-CoA + L-Serine -> CoA + O-Acetyl-L-serine  (cytosol)
   Genes: AOR38941.1

11. O3-acetyl-L-serine:hydrogen-sulfide 2-amino-2-carboxyethyltransferase, EC 2.5.1.47, 2.5.1.65
   H2S + O-Acetyl-L-serine -> Acetate + L-Cysteine  (cytosol)
   Genes: AOR39297.1

12. L-Cysteine:2-oxoglutarate aminotransferase, EC 2.6.1.1, 2.6.1.3
   2-Oxoglutarate + L-Cysteine <-> Mercaptopyruvate + L-Glutamate  (cytosol)
   Genes: AOR38849.1